Carotenoid biosynthesis in Azotobacter vinelandii CA
Subsystem of Path2Models BMID000000142427, a genome-scale metabolic model of Azotobacter vinelandii CA. It holds 1 reaction and 1 gene.
The model assigns no subsystems; reactions are grouped by the KEGG pathway of their KEGG reaction, so a group may be only a fragment of its pathway. Arrows are two-way because the pipeline did not curate directions.

1. farnesyl-diphosphate:farnesyl-diphosphate farnesyltransferase, EC 2.5.1.-, 2.5.1.103, 2.5.1.21, 2.5.1.96
   2 Farnesyl diphosphate <=> diphosphate(3-) + presqualene diphosphate  (intracellular)
   Genes: AvCA_20770